gapfilled_cpd11463_c0 (C-CoMP-STC/GEM-mit1002): Reactions with no subsystem (part 2 of 2)
Organism: an organism or community that the file does not name
317 reactions and 235 genes.

146. methionyl aminopeptidase (rxn12640_c0)
   H2O + ala-L-glu-L <-> L-Glutamate + L-Alanine  (cytosol)
   Genes: 1614 or 1614 or 3567 or 2371 or 1948 or 977 or 3092 or 3178

147. gamma-glutamyltranspeptidase family protein (rxn02792_c0), EC 2.3.2.2
   L-Glutamate + H+ + L-3-Cyanoalanine -> H2O + CO2 + gamma-Glutamyl-3-aminopropiononitrile  (cytosol)
   Genes: 521 or 1529 or 2173 or 402

148. diamine:2-oxoglutarate aminotransferase (rxn07225_c0), EC 2.6.1.29
   2-Oxoglutarate + alpha,omega-Diamine <-> L-Glutamate + omega-Aminoaldehyde  (cytosol)

149. methionyl aminopeptidase (rxn12644_c0)
   H2O + ala-L-Thr-L <-> L-Alanine + L-Threonine  (cytosol)
   Genes: 1614 or 1614 or 3567 or 2371 or 1948 or 977 or 3092 or 3178

150. aminopeptidase (rxn12639_c0), EC 3.4.13.18
   H2O + Ala-Gln <-> L-Alanine + L-Glutamine  (cytosol)
   Genes: 1614 or 1614 or 3567 or 2371 or 1948 or 977 or 3092 or 3178

151. aminopeptidase (rxn12633_c0), EC 3.4.13.18
   H2O + ala-L-asp-L <-> L-Alanine + L-Aspartate  (cytosol)
   Genes: 1614 or 1614 or 3567 or 2371 or 1948 or 977 or 3092 or 3178

152. aminopeptidase (rxn12642_c0), EC 3.4.13.18
   H2O + Ala-His <-> L-Alanine + L-Histidine  (cytosol)
   Genes: 1614 or 1614 or 3567 or 2371 or 1948 or 977 or 3092 or 3178

153. methionyl aminopeptidase (rxn12636_c0)
   H2O + H+ + met-L-ala-L <-> L-Alanine + L-Methionine  (cytosol)
   Genes: 1614 or 1614 or 3567 or 2371 or 1948 or 977 or 3092 or 3178

154. L-methionine:thioredoxin-disulfide S-oxidoreductase [L-methionine (R)-S-oxide-forming] (rxn07439_c0), EC 1.8.4.14
   H2O + L-Methionine + trdox <-> trdrd + L-Methionine (R)-S-oxide  (cytosol)
   Genes: 1942

155. O3-acetyl-L-serine:thiosulfate 2-amino-2-carboxyethyltransferase (reducing, L-cysteine-forming) (rxn05733_c0), EC 2.5.1.47, 2.5.1.49
   H2S2O3 + O-Acetyl-L-serine + trdrd -> Acetate + H+ + Sulfite + L-Cysteine + trdox  (cytosol)
   Genes: 2152

156. phosphoadenylyl-sulfate reductase (glutaredoxin) (rxn09069_c0), EC 1.8.4.8
   3-phosphoadenylylsulfate + glutaredoxin (reduced) <-> Adenosine 3-5-bisphosphate + H+ + Sulfite + glutaredoxin (oxidized)  (cytosol)
   Genes: 473

157. Adenosine 3',5'-bisphosphate 3'-phosphohydrolase (rxn00137_c0), EC 3.1.3.7
   H2O + Adenosine 3-5-bisphosphate -> Phosphate + AMP  (cytosol)
   Genes: 1233 or 3872

158. ribonucleoside-diphosphate reductase (UDP) (glutaredoxin) (rxn09234_c0)
   UDP + glutaredoxin (reduced) <-> H2O + dUDP + glutaredoxin (oxidized)  (cytosol)
   Genes: 473

159. ribonucleoside-diphosphate reductase (GDP) (glutaredoxin) (rxn09232_c0)
   GDP + glutaredoxin (reduced) <-> H2O + dGDP + glutaredoxin (oxidized)  (cytosol)
   Genes: 473

160. peptide-methionine:thioredoxin-disulfide S-oxidoreductase (rxn07438_c0), EC 1.8.4.12
   H2O + trdox + Peptide-L-methionine <-> trdrd + Peptide-L-methionine (R)-S-oxide  (cytosol)
   Genes: 2313

161. AMP,sulfite:thioredoxin-disulfide oxidoreductase(adenosine-5'-phosphosulfate-forming) (rxn05256_c0), EC 1.8.4.10
   APS + trdrd -> AMP + H+ + Sulfite + trdox  (cytosol)
   Genes: 3265

162. hydrogen peroxide reductase (thioredoxin) (rxn09296_c0), EC 1.11.1.-
   H2O2 + trdrd -> 2 H2O + trdox  (cytosol)
   Genes: 2124

163. aminopeptidase (rxn12635_c0), EC 3.4.13.18
   H2O + Gly-Met <-> Glycine + L-Methionine  (cytosol)
   Genes: 1614 or 1614 or 3567 or 2371 or 1948 or 977 or 3092 or 3178

164. Gly-Leu aminopeptidase (rxn12845_c0), EC 3.4.11.2
   H2O + Gly-Leu <-> Glycine + L-Leucine  (cytosol)
   Genes: 1614 or 1614 or 3567 or 2371 or 1948 or 977 or 3092 or 3178

165. methionyl aminopeptidase (rxn12645_c0)
   H2O + gly-asn-L <-> Glycine + L-Asparagine  (cytosol)
   Genes: 1614 or 1614 or 3567 or 2371 or 1948 or 977 or 3092 or 3178

166. Acetyl-CoA:glycine C-acetyltransferase (rxn00273_c0), EC 2.3.1.29
   Acetyl-CoA + Glycine <-> CoA + 2-Amino-acetoacetate  (cytosol)

167. rxn11130 (rxn11130_c0)
   NAD + L-Threonine <-> NADH + H+ + 2-Amino-acetoacetate  (cytosol)

168. L-phenylalanine,tetrahydrobiopterin:oxygen oxidoreductase(4-hydroxylating) (rxn04989_c0), EC 1.14.16.1
   O2 + L-Phenylalanine + Tetrahydrobiopterin -> L-Tyrosine + 4a-Hydroxytetrahydrobiopterin  (cytosol)
   Genes: 1115

169. 4a-hydroxytetrahydrobiopterin hydro-lyase (rxn03236_c0), EC 4.2.1.96
   4a-Hydroxytetrahydrobiopterin <-> H2O + Dihydrobiopterin  (cytosol)
   Genes: 1694

170. Sulfate adenyltransferase (rxn09240_c0)
   H2O + ATP + GTP + Sulfate -> Phosphate + PPi + GDP + H+ + APS  (cytosol)
   Genes: 1232 and 1235

171. succinate dehyrdogenase (rxn10126_c0)
   FADH2 + Ubiquinone-8 -> FAD + H+ + Ubiquinol-8  (cytosol)
   Genes: 1866 or 1865

172. 12-methyl-3-hydroxy-tetra-decanoyl-ACP hydro-lyase (rxn05377_c0), EC 4.2.1.0
   12-methyl-3-hydroxy-tetra-decanoyl-ACP <-> H2O + 12-methyl-trans-tetra-dec-2-enoyl-ACP  (cytosol)
   Genes: 1960

173. Lactose galactohydrolase (rxn00816_c0), EC 3.2.1.108, 3.2.1.23
   H2O + LACT <-> D-Glucose + Galactose  (cytosol)
   Genes: 225

174. Amylomaltase (maltohexaose) (rxn08129_c0), EC 2.4.1.25
   Maltose + Maltohexaose <-> D-Glucose + Maltoheptaose  (cytosol)
   Genes: 2317

175. D-Galactose:NAD+ 1-oxidoreductase (rxn00809_c0), EC 1.1.1.21
   NAD + 3 H+ + Galactose -> NADH + Dulcose  (cytosol)

176. P1,P5-bis(5'-adenosyl)pentaphosphate nucleotidohydrolase (ATP-forming) (rxn08137_c0), EC 3.6.1.61
   H2O + Bis(5'-adenosyl) pentaphosphate <-> ATP + ADP  (cytosol)
   Genes: 759

177. 8-methyl-3-hydroxy-decanoyl-ACP hydro-lyase (rxn05369_c0), EC 4.2.1.0
   8-methyl-3-hydroxy-decanoyl-ACP <-> H2O + 8-methyl-trans-dec-2-enoyl-ACP  (cytosol)
   Genes: 1960

178. Methyltransferase (rxn11944_c0), EC 2.1.1.-
   S-Adenosyl-L-methionine + Tetrahydropteroyltri-L-glutamate -> S-Adenosyl-homocysteine + H+ + 5-Methyltetrahydropteroyltri-L-glutamate  (cytosol)
   Genes: 2265

179. diacylglycerol kinase (n-C14:1) (rxn08296_c0), EC 2.7.1.107
   ATP + 1,2-Diacyl-sn-glycerol ditetradec-7-enoyl -> ADP + 1,2-ditetradec-7-enoyl-sn-glycerol 3-phosphate  (cytosol)
   Genes: 2042 or 292

180. CDP-diacylglycerol synthetase (n-C14:1) (rxn08308_c0), EC 2.7.7.41
   CTP + 1,2-ditetradec-7-enoyl-sn-glycerol 3-phosphate -> PPi + H+ + CDP-1,2-ditetradec-7-enoylglycerol  (cytosol)
   Genes: 983

181. anteisoheptadecanoyl-Diacylglycerol kinase (rxn10254_c0), EC 2.7.1.107
   ATP + 1,2-Dianteisoheptadecanoyl-sn-glycerol <-> ADP + 1,2-dianteisoheptadecanoyl-sn-glycerol 3-phosphate  (cytosol)
   Genes: 2042 or 292

182. anteisoheptadecanoyl-phosphatidate cytidylyltransferase (rxn10221_c0), EC 2.7.7.41
   CTP + 1,2-dianteisoheptadecanoyl-sn-glycerol 3-phosphate -> PPi + H+ + CDP-1,2-dianteisoheptadecanoylglycerol  (cytosol)
   Genes: 983

183. 5-methyl-3-hydroxy-hexanoyl-ACP hydro-lyase (rxn05386_c0), EC 4.2.1.0
   5-methyl-3-hydroxy-hexanoyl-ACP <-> H2O + 5-methyl-trans-hex-2-enoyl-ACP  (cytosol)
   Genes: 1960 or 988

184. Branched-chain acyl-CoA dehydrogenase (rxn02270_c0), EC 1.3.99.12
   FADH2 + Tiglyl-CoA -> FAD + H+ + 2-Methylbutyryl-CoA  (cytosol)
   Genes: 1899

185. 7-methyl-3-hydroxy-octanoyl-ACP hydro-lyase (rxn05390_c0), EC 4.2.1.0
   7-methyl-3-hydroxy-octanoyl-ACP <-> H2O + 7-methyl-trans-oct-2-enoyl-ACP  (cytosol)
   Genes: 988 or 1960

186. ATP:L-selenomethione S-adenosyltransferase (rxn03264_c0), EC 2.5.1.6
   H2O + ATP + Selenomethionine -> Phosphate + PPi + H+ + Se-Adenosylselenomethionine  (cytosol)
   Genes: 838

187. NAD kinase (dTTP) (rxn10060_c0), EC 2.7.1.23
   NAD + TTP -> NADP + H+ + dTDP  (cytosol)
   Genes: 1392

188. palmitoyl-lipoteichoic acid synthesis (n=24), linked, N-acetylglucosamine substituted (rxn10307_c0), EC 2.7.8.-
   24 UDP-N-acetylglucosamine + Palmitoyllipoteichoic acid (n=24), linked, unsubstituted <-> 24 UDP + Palmitoyllipoteichoic acid (n=24), linked, N-acetyl-D-glucosamine  (cytosol)
   Genes: 953

189. methionyl aminopeptidase (rxn12638_c0)
   H2O + gly-pro-L -> Glycine + L-Proline  (cytosol)
   Genes: 1614 or 1614 or 3567 or 2371 or 1948 or 977 or 3092 or 3178

190. proline oxidase (rxn13741_c0), EC 1.5.1.2
   L-Proline + Ubiquinone-8 -> H+ + 1-Pyrroline-5-carboxylate + Ubiquinol-8  (cytosol)
   Genes: 617

191. FACOAL150(anteiso) (rxn05248_c0), EC 6.2.1.3
   ATP + CoA + fa4 -> PPi + AMP + fa4coa  (cytosol)
   Genes: 2502 or 3251 or 2279 or 2454 or 744 or 2455 or 781

192. N-Acetyl-D-glucosamine(anhydrous)N-Acetylmuramyl-tetrapeptide beta -1,4-N-acetylglucosaminidase (rxn08078_c0)
   H2O + N-Acetyl-D-glucosamine(anhydrous)N-Acetylmuramyl-tetrapeptide <-> N-Acetyl-D-glucosamine + 1,6-anhydrous-N-Acetylmuramyl-tetrapeptide  (cytosol)
   Genes: 1578 or 523

193. anhydrous-N-Acetylmuramyl-tetrapeptide amidase (rxn08124_c0)
   H2O + 1,6-anhydrous-N-Acetylmuramyl-tetrapeptide <-> L-alanine-D-glutamate-meso-2,6-diaminoheptanedioate-D-alanine + 1,6-anhydrous-N-Acetylmuramate  (cytosol)
   Genes: 2903 or 3032 or 3670

194. UDP-N-acetylmuramate:L-alanyl-gamma-D-glutamyl-meso-diaminopimelate-D-alanine ligase (rxn09360_c0)
   ATP + UDP-MurNAc + L-alanine-D-glutamate-meso-2,6-diaminoheptanedioate-D-alanine -> ADP + Phosphate + H+ + UDP-N-acetylmuramoyl-L-alanyl-D-gamma-glutamyl-meso-2,6-diaminopimelate-D-alanine  (cytosol)
   Genes: 161

195. N-Acetyl-D-glucosamine(anhydrous)N-Acetylmuramyl-tetrapeptide amidase (rxn08076_c0)
   H2O + N-Acetyl-D-glucosamine(anhydrous)N-Acetylmuramyl-tetrapeptide <-> L-alanine-D-glutamate-meso-2,6-diaminoheptanedioate-D-alanine + N-Acetyl-D-glucosamine(anhydrous)N-Acetylmuramic acid  (cytosol)
   Genes: 3032 or 3670 or 2903

196. N-Acetyl-D-glucosamine(anhydrous)N-Acetylmuramyl-tripeptide amidase (rxn08073_c0)
   H2O + N-Acetyl-D-glucosamine(anhydrous)N-Acetylmuramyl-tripeptide <-> L-alanine-D-glutamate-meso-2,6-diaminoheptanedioate + N-Acetyl-D-glucosamine(anhydrous)N-Acetylmuramic acid  (cytosol)
   Genes: 2903 or 3032 or 3670

197. anhydrous-N-Acetylmuramyl-tripeptide amidase (rxn08123_c0)
   H2O + 1,6-anhydrous-N-Acetylmuramyl-tripeptide <-> L-alanine-D-glutamate-meso-2,6-diaminoheptanedioate + 1,6-anhydrous-N-Acetylmuramate  (cytosol)
   Genes: 2903 or 3032 or 3670

198. 1,6-anhydrous-N-Acetylmuramate kinase (rxn08136_c0)
   H2O + ATP + 1,6-anhydrous-N-Acetylmuramate -> ADP + MurNAc 6-phosphate  (cytosol)
   Genes: 3047

199. 3-hydroxyacyl-[acyl-carrier-protein] dehydratase (n-C4:0) (rxn07981_c0), EC 4.2.1.58
   (R)-3-Hydroxyacyl-[acyl-carrier protein] <-> H2O + But-2-enoyl-[acyl-carrier protein]  (cytosol)
   Genes: 1960

200. lactate oxidation (rxn08792_c0), EC 1.1.2.3
   L-Lactate + Ubiquinone-8 -> Pyruvate + Ubiquinol-8  (cytosol)
   Genes: 3189 or 3602 or 3221

201. isopentadecanoyl-Diacylglycerol kinase (rxn10256_c0), EC 2.7.1.107
   ATP + 1,2-Diisopentadecanoyl-sn-glycerol <-> ADP + 1,2-diisopentadecanoyl-sn-glycerol 3-phosphate  (cytosol)
   Genes: 2042 or 292

202. isopentadecanoyl-phosphatidate cytidylyltransferase (rxn10223_c0), EC 2.7.7.41
   CTP + 1,2-diisopentadecanoyl-sn-glycerol 3-phosphate -> PPi + H+ + CDP-1,2-diisopentadecanoylglycerol  (cytosol)
   Genes: 983

203. anteisopentadecanoyl-lipoteichoic acid synthesis (n=24), linked, N-acetylglucosamine substituted (rxn10314_c0), EC 2.7.8.-
   24 UDP-N-acetylglucosamine + Anteisopentadecanoyllipoteichoic acid (n=24), linked, unsubstituted <-> 24 UDP + Anteisopentadecanoyllipoteichoic acid (n=24), linked, N-acetyl-D-glucosamine  (cytosol)
   Genes: 953

204. diacylglycerol kinase (n-C16:0) (rxn08297_c0), EC 2.7.1.107
   ATP + 1,2-Diacyl-sn-glycerol dihexadecanoyl -> ADP + 1,2-dihexadecanoyl-sn-glycerol 3-phosphate  (cytosol)
   Genes: 2042 or 292

205. CDP-diacylglycerol synthetase (n-C16:0) (rxn08309_c0), EC 2.7.7.41
   CTP + 1,2-dihexadecanoyl-sn-glycerol 3-phosphate -> PPi + H+ + CDP-1,2-dihexadecanoylglycerol  (cytosol)
   Genes: 983

206. Undecaprenyl-diphospho-N-acetylmuramoyl-(N-acetylglucosamine)- (rxn03406_c0), EC 6.3.1.2
   ATP + NH3 + Undecaprenyl-diphospho-N-acetylmuramoyl-(N-acetylglucosamine)-L-alanyl-D-glutamyl-L-lysyl-D-alanyl-D-alanine -> ADP + Phosphate + H+ + Undecaprenyl-diphospho-N-acetylmuramoyl-(N-acetylglucosamine)-L-alanyl-D-glutaminyl-L-lysyl-D-alanyl-D-alanine  (cytosol)
   Genes: 3079

207. 11-methyl-3-hydroxy-dodecanoyl-ACP hydro-lyase (rxn05398_c0), EC 4.2.1.0
   11-methyl-3-hydroxy-dodecanoyl-ACP <-> H2O + 11-methyl-trans-dodec-2-enoyl-ACP  (cytosol)
   Genes: 1960 or 988

208. guanylate kinase (GMP:dATP) (rxn09562_c0)
   H+ + dATP + GMP <-> GDP + dADP  (cytosol)
   Genes: 101

209. 6-methyl-3-hydroxy-octanoyl-ACP hydro-lyase (rxn05365_c0), EC 4.2.1.0
   6-methyl-3-hydroxy-octanoyl-ACP <-> H2O + 6-methyl-trans-oct-2-enoyl-ACP  (cytosol)
   Genes: 1960

210. 3-hydroxyacyl-[acyl-carrier-protein] dehydratase (n-C12:1) (rxn07976_c0), EC 4.2.1.61
   (R)-3-hydroxy-cis-dodec-5-enoyl-[acyl-carrier protein] <-> H2O + trans-3-cis-5-dodecenoyl-[acyl-carrier protein]  (cytosol)
   Genes: 988 or 1960

211. murein D,D-carboxypeptidase (murein5p4p) (periplasm) (rxn08893_c0), EC 3.4.16.4
   H2O + two linked disacharide pentapeptide and tetrapeptide murein units (uncrosslinked, middle of chain) <-> D-Alanine + two linked disacharide tetrapeptide murein units (uncrosslinked, middle of chain)  (cytosol)
   Genes: 1771 or 1826

212. murein D,D-carboxypeptidase (murein5px4p) (periplasm) (rxn08890_c0), EC 3.4.16.4
   H2O + two disacharide linked murein units, pentapeptide crosslinked tetrapeptide (A2pm->D-ala) (middle of chain) <-> D-Alanine + two disacharide linked murein units, tetrapeptide corsslinked tetrapeptide (A2pm->D-ala) (middle of chain)  (cytosol)
   Genes: 1771 or 1826

213. murein D,D-endopeptidase (murein4px4p) (periplasm) (rxn08895_c0)
   H2O + two disacharide linked murein units, tetrapeptide corsslinked tetrapeptide (A2pm->D-ala) (middle of chain) <-> two linked disacharide tetrapeptide murein units (uncrosslinked, middle of chain)  (cytosol)
   Genes: 1771 or 1826

214. 3-hydroxyacyl-[acyl-carrier-protein] dehydratase (n-C18:1) (rxn07980_c0), EC 4.2.1.61
   (R)-3-hydroxy-cis-vacc-11-enoyl-[acyl-carrier protein] <-> H2O + trans-3-cis-11-vacceoyl-[acyl-carrier protein]  (cytosol)
   Genes: 1960

215. Ferrocytochrome-c:oxygen oxidoreductase (rxn00058_c0), EC 1.7.2.1, 1.9.3.1
   O2 + 4 H+ + 4 Cytochrome c2+ -> 2 H2O + 4 Cytochrome c3+  (cytosol)
   Genes: 4027 or 3914 or 3911 or 4028 or 4028 or 3913

216. 14-methyl-3-hydroxy-hexa-decanoyl-ACP hydro-lyase (rxn05381_c0), EC 4.2.1.0
   14-methyl-3-hydroxy-hexa-decanoyl-ACP <-> H2O + 14-methyl-trans-hexa-dec-2-enoyl-ACP  (cytosol)
   Genes: 988 or 1960

217. aldehyde dehydrogenase (aminoacetaldehyde, NAD) (rxn05735_c0)
   H2O + NAD + Aminoacetaldehyde -> NADH + Glycine + 2 H+  (cytosol)
   Genes: 517 or 3212

218. Acetyl-CoA:maltose O-acetyltransferase (rxn01133_c0), EC 2.3.1.79
   Acetyl-CoA + Maltose -> CoA + Acetyl-maltose  (cytosol)
   Genes: 1384

219. aminopeptidase (rxn12643_c0), EC 3.4.13.18
   H2O + Ala-Leu -> L-Alanine + L-Leucine  (cytosol)
   Genes: 1614 or 1614 or 3567 or 2371 or 1948 or 977 or 3092 or 3178

220. 15-methyl-3-hydroxy-hexa-decanoyl-ACP hydro-lyase (rxn05406_c0), EC 4.2.1.0
   15-methyl-3-hydroxy-hexa-decanoyl-ACP <-> H2O + 15-methyl-trans-hexa-dec-2-enoyl-ACP  (cytosol)
   Genes: 1960 or 988

221. FACOAL170(anteiso) (rxn05251_c0), EC 6.2.1.3
   ATP + CoA + fa12 -> PPi + AMP + fa12coa  (cytosol)
   Genes: 2502 or 3251 or 2279 or 2454 or 744 or 2455 or 781

222. fatty-acid-CoA thioesterase (tetradecenoate) (rxn08442_c0)
   H2O + Tetradecenoyl-CoA -> CoA + 2 H+ + tetradecenoate  (cytosol)
   Genes: 1938

223. 3-hydroxyacyl-[acyl-carrier-protein] dehydratase (n-C16:1) (rxn07978_c0), EC 4.2.1.61
   (R)-3-hydroxy-cis-palm-9-eoyl-[acyl-carrier protein] <-> H2O + trans-3-cis-9-palmitoleoyl-[acyl-carrier protein]  (cytosol)
   Genes: 1960

224. polyphosphate kinase (rxn09176_c0), EC 2.7.4.1
   ATP + Phosphate <-> ADP + PPi  (cytosol)
   Genes: 850

225. dTDP-6-deoxy-L-mannose:NADP+ 4-oxidoreductase (rxn03269_c0), EC 1.1.1.133
   NADP + GDP-L-rhamnose <-> NADPH + H+ + GDP-4-oxo-L-rhamnose  (cytosol)
   Genes: 3442

226. aldehyde dehydrogenase (glyoxylate, NAD) (rxn05734_c0)
   H2O + NAD + Glyoxalate <-> NADH + 2 H+ + Oxalate  (cytosol)
   Genes: 517 or 3212

227. isohexadecanoyl-Diacylglycerol kinase (rxn10258_c0), EC 2.7.1.107
   ATP + 1,2-Diisohexadecanoyl-sn-glycerol -> ADP + 1,2-diisohexadecanoyl-sn-glycerol 3-phosphate  (cytosol)
   Genes: 2042 or 292

228. isohexadecanoyl-phosphatidate cytidylyltransferase (rxn10225_c0), EC 2.7.7.41
   CTP + 1,2-diisohexadecanoyl-sn-glycerol 3-phosphate -> PPi + H+ + CDP-1,2-diisohexadecanoylglycerol  (cytosol)
   Genes: 983

229. Lysophospholipase L2 (2-acylglycerophosphoglycerol, n-C14:1) (rxn08847_c0), EC 3.1.1.5
   H2O + 2-Acyl-sn-glycero-3-phosphoglycerol tetradec-7-enoyl -> H+ + Glycerophosphoglycerol + tetradecenoate  (cytosol)
   Genes: 465 or 1262 or 2939

230. diacylglycerol kinase (n-C18:0) (rxn08299_c0), EC 2.7.1.107
   ATP + 1,2-Diacyl-sn-glycerol dioctadecanoyl -> ADP + 1,2-dioctadecanoyl-sn-glycerol 3-phosphate  (cytosol)
   Genes: 2042 or 292

231. CDP-diacylglycerol synthetase (n-C18:0) (rxn08311_c0), EC 2.7.7.41
   CTP + 1,2-dioctadecanoyl-sn-glycerol 3-phosphate -> PPi + H+ + CDP-1,2-dioctadecanoylglycerol  (cytosol)
   Genes: 983

232. NADH:hydrogen-peroxide oxidoreductase (rxn00066_c0), EC 1.11.1.1
   NADH + H2O2 + H+ -> 2 H2O + NAD  (cytosol)
   Genes: 1711 or 1710

233. 3-Phospho-D-glyceroyl phosphate phosphohydrolase (rxn01103_c0), EC 3.6.1.7
   H2O + 1,3-Bisphospho-D-glycerate -> Phosphate + H+ + 3-Phosphoglycerate  (cytosol)
   Genes: 272

234. ATP:D-fructose 6-phosphotransferase (rxn00547_c0), EC 2.7.1.1, 2.7.1.4
   ATP + D-Fructose -> ADP + H+ + D-fructose-6-phosphate  (cytosol)
   Genes: 3649

235. D-mannose-6-phosphate aldose-ketose-isomerase (rxn00559_c0), EC 5.3.1.8
   D-mannose-6-phosphate <-> D-fructose-6-phosphate  (cytosol)
   Genes: 1542 or 3464

236. D-glucose-6-phosphate aldose-ketose-isomerase (rxn00558_c0), EC 5.3.1.9
   D-glucose-6-phosphate <-> D-fructose-6-phosphate  (cytosol)
   Genes: 2977

237. diphosphate:D-fructose-6-phosphate 1-phosphotransferase (rxn00551_c0), EC 2.7.1.90
   PPi + D-fructose-6-phosphate <-> Phosphate + H+ + D-fructose-1,6-bisphosphate  (cytosol)

238. 13-methyl-3-hydroxy-tetra-decanoyl-ACP hydro-lyase (rxn05402_c0), EC 4.2.1.0
   13-methyl-3-hydroxy-tetra-decanoyl-ACP <-> H2O + 13-methyl-trans-tetra-dec-2-enoyl-ACP  (cytosol)
   Genes: 1960

239. isoheptadecanoyl-Diacylglycerol kinase (rxn10253_c0), EC 2.7.1.107
   ATP + 1,2-Diisoheptadecanoyl-sn-glycerol <-> ADP + 1,2-diisoheptadecanoyl-sn-glycerol 3-phosphate  (cytosol)
   Genes: 2042 or 292

240. isoheptadecanoyl-phosphatidate cytidylyltransferase (rxn10220_c0), EC 2.7.7.41
   CTP + 1,2-diisoheptadecanoyl-sn-glycerol 3-phosphate -> PPi + H+ + CDP-1,2-diisoheptadecanoylglycerol  (cytosol)
   Genes: 983

241. 3-hydroxyacyl-[acyl-carrier-protein] dehydratase (n-C18:0) (rxn07979_c0), EC 4.2.1.61
   R-3-Hydroxyoctadecanoyl-acyl-carrierprotein- <-> H2O + trans-octadec-2-enoyl-[acyl-carrier protein]  (cytosol)
   Genes: 988

242. 10-methyl-3-hydroxy-dodecanoyl-ACP hydro-lyase (rxn05373_c0), EC 4.2.1.0
   10-methyl-3-hydroxy-dodecanoyl-ACP <-> H2O + 10-methyl-trans-dodec-2-enoyl-ACP  (cytosol)
   Genes: 988 or 1960

243. 3-Oxooctodecanoyl-ACP:malonyl-[acyl-carrier-protein] C-acyltransferase (decarboxylating) (rxn05460_c0), EC 2.3.1.0
   hexadecanoyl-acp + Malonyl-acyl-carrierprotein- -> CO2 + ACP + 3-Oxooctodecanoyl-ACP  (cytosol)
   Genes: 2453 or 1666

244. 3-Hydroxyoctodecanoyl-ACP:NADP+ oxidoreductase (rxn05461_c0), EC 1.1.1.0
   NADPH + H+ + 3-Oxooctodecanoyl-ACP <-> NADP + 3-Hydroxyoctodecanoyl-ACP  (cytosol)
   Genes: 1664

245. trans-Octodec-2-enoyl-ACP hydro-lyase (rxn05462_c0), EC 4.2.1.0
   3-Hydroxyoctodecanoyl-ACP <-> H2O + trans-Octodec-2-enoyl-ACP  (cytosol)
   Genes: 988

246. isopentadecanoyl-lipoteichoic acid synthesis (n=24), linked, N-acetylglucosamine substituted (rxn10313_c0), EC 2.7.8.-
   24 UDP-N-acetylglucosamine + Isopentadecanoyllipoteichoic acid (n=24), linked, unsubstituted <-> 24 UDP + Isopentadecanoyllipoteichoic acid (n=24), linked, N-acetyl-D-glucosamine  (cytosol)
   Genes: 953

247. nitric oxide, NAD(P)H2:oxygen oxidoreductase (rxn03990_c0), EC 1.14.12.17
   NADH + 2 O2 + 2 NO -> NAD + H+ + 2 Nitrate  (cytosol)
   Genes: 3138

248. anteisopentadecanoyl-Diacylglycerol kinase (rxn10257_c0), EC 2.7.1.107
   ATP + 1,2-Dianteisopentadecanoyl-sn-glycerol <-> ADP + 1,2-dianteisopentadecanoyl-sn-glycerol 3-phosphate  (cytosol)
   Genes: 2042 or 292

249. anteisopentadecanoyl-phosphatidate cytidylyltransferase (rxn10224_c0), EC 2.7.7.41
   CTP + 1,2-dianteisopentadecanoyl-sn-glycerol 3-phosphate -> PPi + H+ + CDP-1,2-dianteisopentadecanoylglycerol  (cytosol)
   Genes: 983

250. 9-methyl-3-hydroxy-decanoyl-ACP hydro-lyase (rxn05394_c0), EC 4.2.1.0
   9-methyl-3-hydroxy-decanoyl-ACP <-> H2O + 9-methyl-trans-dec-2-enoyl-ACP  (cytosol)
   Genes: 1960

251. Lysophospholipase L2 (2-acylglycerophosphoethanolamine, n-C14:1) (rxn08840_c0), EC 3.1.1.5
   H2O + 2-Acyl-sn-glycero-3-phosphoethanolamine tetradec-7-enoyl -> H+ + Glycerophosphoethanolamine + tetradecenoate  (cytosol)
   Genes: 465 or 1262 or 2939

252. FACOAL140(ISO) (rxn05247_c0), EC 6.2.1.3
   ATP + CoA + fa1 -> PPi + AMP + fa1coa  (cytosol)
   Genes: 2502 or 3251 or 2279 or 2454 or 744 or 2455 or 781

253. nitric oxide, NADPH2:oxygen oxidoreductase (rxn03991_c0), EC 1.14.12.17
   NADPH + 2 O2 + 2 NO -> NADP + H+ + 2 Nitrate  (cytosol)
   Genes: 3138

254. PPTT (rxn03892_c0), EC 2.5.1.-, 2.5.1.33
   Isopentenyldiphosphate + pendp -> PPi + H+ + all-trans-Hexaprenyl diphosphate  (cytosol)
   Genes: 559

255. trans-hexaprenyltranstransferase (rxn03891_c0), EC 2.5.1.-, 2.5.1.30
   Isopentenyldiphosphate + all-trans-Hexaprenyl diphosphate -> PPi + H+ + all-trans-Heptaprenyl diphosphate  (cytosol)
   Genes: 559

256. FACOAL170(ISO) (rxn05252_c0), EC 6.2.1.3
   ATP + CoA + fa11 -> PPi + AMP + fa11coa  (cytosol)
   Genes: 2502 or 3251 or 2279 or 2454 or 744 or 2455 or 781

257. Lysophospholipase L1 (2-acylglycerophosphoethanolamine, n-C18:0) (periplasm) (rxn08808_c0), EC 3.1.1.5
   H2O + H+ + L-2-Lysophosphatidylethanolamine -> Glycerophosphoethanolamine + ocdca  (cytosol)
   Genes: 465 or 1262 or 2939

258. 4-methyl-3-hydroxy-hexanoyl-ACP hydro-lyase (rxn05361_c0), EC 4.2.1.0
   4-methyl-3-hydroxy-hexanoyl-ACP <-> H2O + 4-methyl-trans-hex-2-enoyl-ACP  (cytosol)
   Genes: 988 or 1960

259. stearoyl-lipoteichoic acid synthesis (n=24), linked, N-acetylglucosamine substituted (rxn10309_c0), EC 2.7.8.-
   24 UDP-N-acetylglucosamine + Stearoyllipoteichoic acid (n=24), linked, unsubstituted <-> 24 UDP + Stearoyllipoteichoic acid (n=24), linked, N-acetyl-D-glucosamine  (cytosol)
   Genes: 953

260. FACOAL150(ISO) (rxn05249_c0), EC 6.2.1.3
   ATP + CoA + fa3 -> PPi + AMP + fa3coa  (cytosol)
   Genes: 2502 or 3251 or 2279 or 2454 or 744 or 2455 or 781

261. 3-Hydroxy-2-methylpropanoate:NAD+ oxidoreductase (rxn01480_c0), EC 1.1.1.31
   NAD + 3-Hydroxyisobutyrate <-> NADH + H+ + 3-Oxo-2-methylpropanoate  (cytosol)
   Genes: 1681 or 1248 or 555 or 3218

262. 2-Methyl-3-oxopropanoate:NAD+ oxidoreductase (CoA-propanoylating) (rxn00671_c0), EC 1.2.1.27
   NAD + CoA + 3-Oxo-2-methylpropanoate <-> NADH + CO2 + Propionyl-CoA  (cytosol)
   Genes: 3217

263. Dihydrolipoamide:NAD+ oxidoreductase (rxn01241_c0), EC 1.8.1.4
   NAD + Dihydrolipoamide <-> NADH + H+ + Lipoamide  (cytosol)
   Genes: 2898

264. isohexadecanoyl-lipoteichoic acid synthesis (n=24), linked, N-acetylglucosamine substituted (rxn10315_c0), EC 2.7.8.-
   24 UDP-N-acetylglucosamine + Isohexadecanoyllipoteichoic acid (n=24), linked, unsubstituted <-> 24 UDP + Isohexadecanoyllipoteichoic acid (n=24), linked, N-acetyl-D-glucosamine  (cytosol)
   Genes: 953

265. Lysophospholipase L2 (2-acylglycerophosphotidate, n-C14:1) (rxn08819_c0), EC 3.1.1.5
   H2O + 2-tetradec-7-enoyl-sn-glycerol 3-phosphate -> 2 H+ + Glycerol-3-phosphate + tetradecenoate  (cytosol)
   Genes: 465 or 1262 or 2939

266. murein D,D-endopeptidase (murein4px4px4p) (periplasm) (rxn08898_c0)
   H2O + three disacharide linked murein units (tetrapeptide crosslinked tetrapeptide (A2pm->D-ala) & tetrapeptide corsslinked tetrapeptide (A2pm->D-ala)) (middle of chain) <-> three disacharide linked murein units (tetrapeptide crosslinked tetrapeptide (A2pm->D-ala), one uncrosslinked tetrapaptide) (middle of chain)  (cytosol)
   Genes: 1771 or 1826

267. diacylglycerol kinase (n-C12:0) (rxn08294_c0), EC 2.7.1.107
   ATP + 1,2-Diacyl-sn-glycerol didodecanoyl -> ADP + 1,2-didodecanoyl-sn-glycerol 3-phosphate  (cytosol)
   Genes: 2042 or 292

268. CDP-diacylglycerol synthetase (n-C12:0) (rxn08306_c0), EC 2.7.7.41
   CTP + 1,2-didodecanoyl-sn-glycerol 3-phosphate -> PPi + H+ + CDP-1,2-didodecanoylglycerol  (cytosol)
   Genes: 983

269. nucleoside-triphosphatase (XTP) (rxn09012_c0), EC 3.6.1.-, 3.6.1.15
   H2O + XTP -> Phosphate + H+ + XDP  (cytosol)
   Genes: 3869

270. Gp4G hydrolase (rxn08667_c0)
   H2O + GppppG <-> 2 GDP  (cytosol)
   Genes: 759

271. (R,R)-tartrate carboxy-lyase (D-glycerate-forming) (rxn01285_c0), EC 4.1.1.73
   H+ + Tartrate -> CO2 + Glycerate  (cytosol)
   Genes: 2019

272. Undecaprenyl-diphospho-N-acetylmuramoyl-(N-acetylglucosamine)- (rxn03409_c0), EC 6.3.1.2
   ATP + NH3 + Undecaprenyl-diphospho-N-acetylmuramoyl--N-acetylglucosamine-L-ala-D-glu-meso-2-6-diaminopimeloyl-D-ala-D-ala -> ADP + Phosphate + H+ + Undecaprenyl-diphospho-N-acetylmuramoyl-(N-acetylglucosamine)-L-alanyl-D-glutaminyl-meso-2,6-diaminopimeloyl-D-alanyl-D-alanine  (cytosol)
   Genes: 3079

273. Maltodextrin phosphorylase (maltohexaose) (rxn08942_c0)
   Phosphate + Maltohexaose <-> Glucose-1-phosphate + Maltopentaose  (cytosol)
   Genes: 1473

274. Maltodextrin phosphorylase (maltopentaose) (rxn08941_c0)
   Phosphate + Maltopentaose <-> Glucose-1-phosphate + Maltotetraose  (cytosol)
   Genes: 1473

275. 1,4-alpha-glucan-branching enzyme (rxn05740_c0)
   Phosphate + Glycogen <-> Glucose-1-phosphate + glycogen(n-1)  (cytosol)
   Genes: 1473

276. glycogen synthase (ADPGlc) (rxn08615_c0), EC 2.4.1.21
   ADPglucose + glycogen(n-1) <-> ADP + Glycogen  (cytosol)
   Genes: 228

277. 3-hydroxyacyl-[acyl-carrier-protein] dehydratase (n-C14:1) (rxn07977_c0), EC 4.2.1.61
   (R)-3-hydroxy-cis-myristol-7-eoyl-[acyl-carrier protein] <-> H2O + trans-3-cis-7-myristoleoyl-[acyl-carrier protein]  (cytosol)
   Genes: 988 or 1960

278. Acetamide amidohydrolase (rxn00231_c0), EC 3.5.1.4
   H2O + Acetamide -> NH3 + Acetate  (cytosol)
   Genes: 3639

279. myristoyl-lipoteichoic acid synthesis (n=24), linked, N-acetylglucosamine substituted (rxn10308_c0), EC 2.7.8.-
   24 UDP-N-acetylglucosamine + Myristoyllipoteichoic acid (n=24), linked, unsubstituted <-> 24 UDP + Myristoyllipoteichoic acid (n=24), linked, N-acetyl-D-glucosamine  (cytosol)
   Genes: 953

280. protein-dithiol:NADP+ oxidoreductase (rxn06526_c0), EC 1.8.1.8
   NADP + Protein dithiol <-> NADPH + H+ + Protein disulfide  (cytosol)
   Genes: 3818

281. Cystathionine L-homocysteine-lyase (deaminating) (rxn00950_c0), EC 4.4.1.8
   H2O + Cystathionine -> NH3 + Pyruvate + Homocysteine  (cytosol)
   Genes: 3075

282. 4-amino-2-methyl-5-phosphomethylpyrimidine synthetase (rxn08131_c0)
   H2O + NAD + AIR <-> NADH + 2 Formate + 4 H+ + 4-Amino-5-phosphomethyl-2-methylpyrimidine  (cytosol)
   Genes: 92

283. isotetradecanoyl-Diacylglycerol kinase (rxn10255_c0), EC 2.7.1.107
   ATP + 1,2-Diisotetradecanoyl-sn-glycerol <-> ADP + 1,2-diisotetradecanoyl-sn-glycerol 3-phosphate  (cytosol)
   Genes: 2042 or 292

284. isotetradecanoyl-phosphatidate cytidylyltransferase (rxn10222_c0), EC 2.7.7.41
   CTP + 1,2-diisotetradecanoyl-sn-glycerol 3-phosphate -> PPi + H+ + CDP-1,2-diisotetradecanoylglycerol  (cytosol)
   Genes: 983

285. isotetradecanoyl-lipoteichoic acid synthesis (n=24), linked, N-acetylglucosamine substituted (rxn10312_c0), EC 2.7.8.-
   24 UDP-N-acetylglucosamine + Isotetradecanoyllipoteichoic acid (n=24), linked, unsubstituted <-> 24 UDP + Isotetradecanoyllipoteichoic acid (n=24), linked, N-acetyl-D-glucosamine  (cytosol)
   Genes: 953

286. polyphosphate kinase (rxn00104_c0), EC 2.7.4.1
   ATP + PPi + H+ <-> ADP + Triphosphate  (cytosol)
   Genes: 850

287. Triphosphate phosphohydrolase (rxn00106_c0), EC 3.6.1.1, 3.6.1.25
   H2O + Triphosphate -> Phosphate + PPi + 2 H+  (cytosol)
   Genes: 624

288. adenylate kinase (Inorganic triphosphate) (rxn10052_c0)
   AMP + Triphosphate <-> ADP + PPi  (cytosol)
   Genes: 2561

289. rxn42230_c0, EC 2.5.1.17
   2 ATP + Reduced-Flavoproteins + 2 Cbi(II) <-> 3 H+ + 2 Triphosphate + 2 Adenosyl cobinamide + Oxidized-Flavoproteins  (cytosol)
   Genes: 1579

290. Nucleoside triphosphate pyrophosphorylase (dttp) (rxn09014_c0), EC 3.6.1.-
   H2O + TTP -> PPi + 2 H+ + dTMP  (cytosol)
   Genes: 775

291. diacylglycerol kinase (n-C14:0) (rxn08295_c0), EC 2.7.1.107
   ATP + 1,2-Diacyl-sn-glycerol ditetradecanoyl -> ADP + 1,2-ditetradecanoyl-sn-glycerol 3-phosphate  (cytosol)
   Genes: 2042 or 292

292. (S)-2-Aceto-2-hydroxybutanoate pyruvate-lyase (carboxylating) (rxn03194_c0), EC 2.2.1.6
   2-Oxobutyrate + 2-Hydroxyethyl-ThPP <-> TPP + 2-Aceto-2-hydroxybutanoate  (cytosol)
   Genes: 488 and 487

293. 4-(phosphonooxy)threonine:NAD oxidoreductase (rxn11663_c0), EC 1.1.1.262
   NAD + 4-(Phosphonooxy)-threonine -> NADH + CO2 + 3-Amino-2-oxopropyl phosphate  (cytosol)
   Genes: 762

294. diacylglycerol kinase (n-C16:1) (rxn08298_c0), EC 2.7.1.107
   ATP + 1,2-Diacyl-sn-glycerol dihexadec-9-enoyl -> ADP + 1,2-dihexadec-9-enoyl-sn-glycerol 3-phosphate  (cytosol)
   Genes: 2042 or 292

295. CDP-diacylglycerol synthetase (n-C16:1) (rxn08310_c0), EC 2.7.7.41
   CTP + 1,2-dihexadec-9-enoyl-sn-glycerol 3-phosphate -> PPi + H+ + CDP-1,2-dihexadec-9-enoylglycerol  (cytosol)
   Genes: 983

296. rxn04132 (rxn04132_c0)
   H2O + 5-Hydroxyisourate -> CO2 + H+ + (R)-Allantoin  (cytosol)

297. rxn04133 (rxn04133_c0)
   H2O + 5-Hydroxyisourate -> CO2 + H+ + Allantoin  (cytosol)

298. RXN-13329 (rxn23589_c0)
   NH3 + Glyoxalate -> H2O + Iminoglycine  (cytosol)

299. enterobactin Fe(III) binding (spontaneous) (rxn08502_e0)
   Enterobactin + fe3 -> Fe-enterochlin  (extracellular)

300. DNA synthesis (rxn05294_c0)
   0.516638 dATP + 0.516638 dGTP + 0.516638 dCTP + 0.516638 TTP -> DNA + 2.06655 PPi  (cytosol)
   Genes: 3091 or 714 or 1627 or 3393 or 3826 or 3249 or (1637 and 184 and 992 and 1381 and 3 and 3545 and 1778 and 2108 and 1380 and 1 and 1843 and 1670 and 2568)

301. mRNA synthesis (rxn05295_c0)
   0.524496 ATP + 0.644609 GTP + 0.400378 CTP + 0.432409 UTP -> mRNA + 2.00189 PPi  (cytosol)
   Genes: (3612 or 3611) and 2623 and 713 and 3468 and (3612 or 3611) and 1698 and 2457

302. biomass (bio2)
   ATP + H2O -> H+ + ADP + Phosphate  (cytosol)

303. benzoate,NADH:oxygen oxidoreductase (1,2-hydroxylating) (rxn04969_c0), EC 1.14.12.10
   NADH + O2 + H+ + Benzoate -> NAD + 1,2-Dihydroxycyclohexa-3,5-diene-1-carboxylate  (cytosol)

304. 1,6-dihydroxycyclohexa-2,4-diene-1-carboxylate:NAD+ oxidoreductase (rxn00591_c0), EC 1.3.1.25
   NAD + 1,2-Dihydroxycyclohexa-3,5-diene-1-carboxylate -> NADH + CO2 + Catechol  (cytosol)

305. L-iditol:NAD+ 2-oxidoreductase (rxn04943_c0), EC 1.1.1.14
   NAD + L-Iditol <-> NADH + H+ + L-Sorbose  (cytosol)

306. citrate hydroxymutase (rxn00973_c0), EC 4.2.1.3
   Citrate <-> Isocitrate  (cytosol)

307. [Pyruvate kinase] phosphate phosphohydrolase (rxn06550_c0), EC 3.1.3.49
   H2O + [Pyruvate kinase] phosphate <-> Phosphate + H+ + [Pyruvate kinase]  (cytosol)

308. N,N-Dimethylglycine:oxygen oxidoreductase (demethylating) (rxn01141_c0), EC 1.5.3.10
   H2O + O2 + Dimethylglycine -> H2O2 + Formaldehyde + Sarcosine  (cytosol)

309. (+/-)-trans-acenaphthene-1,2-diol:NADP+ oxidoreductase (rxn02850_c0), EC 1.10.1.1
   2 NADP + (+/-)-trans-Acenaphthene-1,2-diol <-> 2 NADPH + 2 H+ + Acenaphthoquinone  (cytosol)

310. ATP:[isocitrate dehydrogenase (NADP+)] phosphotransferase (rxn06680_c0), EC 2.7.11.5
   ATP + [Isocitrate dehydrogenase (NADP+)] <-> ADP + H+ + [Isocitrate dehydrogenase (NADP+)] phosphate  (cytosol)

311. rxn47493_c0
   NH3 + phosphoribulosylformimino-AICAR-phosphate -> H2O + H+ + D-erythro-imidazol-glycerol-phosphate + AICAR  (cytosol)

312. biotin-carboxyl-carrier-protein:carbon-dioxide ligase (ADP-forming) (rxn06672_c0), EC 6.3.4.14
   ATP + H2CO3 + Holo-[carboxylase] -> ADP + Phosphate + H+ + Carboxybiotin-carboxyl-carrier protein  (cytosol)
   Genes: 3821 and 3423 and 3822

313. Acetyl-CoA:carbon-dioxide ligase (ADP-forming) (rxn06673_c0), EC 6.4.1.2
   Acetyl-CoA + Carboxybiotin-carboxyl-carrier protein -> Malonyl-CoA + Holo-[carboxylase]  (cytosol)
   Genes: 993 and 2443

314. reduced-riboflavin:NAD+ oxidoreductase (rxn08521_c0), EC 1.5.1.30, 1.5.1.41
   NADH + 2 H+ + Riboflavin <-> NAD + Reduced riboflavin  (cytosol)
   Genes: 3498

315. reduced-riboflavin:NADP+ oxidoreductase (rxn03976_c0), EC 1.5.1.30, 1.5.1.41
   NADP + Reduced riboflavin <-> NADPH + 2 H+ + Riboflavin  (cytosol)
   Genes: 3498

316. Ferredoxin:NADP+ oxidoreductase (rxn05937_c0), EC 1.18.1.2
   NADP + H+ + Reducedferredoxin <-> NADPH + Oxidizedferredoxin  (cytosol)
   Genes: 2566

317. Ferredoxin:NADP+ oxidoreductase (rxn14159_c0), EC 1.18.1.2
   NADPH + 2 Oxidizedferredoxin -> NADP + H+ + 2 Reducedferredoxin  (cytosol)
   Genes: 2566